# Biosynthesis of nucleotide sugars - Wolbachia endosymbiont of Drosophila aff. chauvacae BK-2020
KEGG pathway wedc01250
Organism: Wolbachia endosymbiont of Drosophila aff. chauvacae BK-2020 (Prokaryotes > Bacteria > Alphaproteobacteria > Wolbachia)
Genes are placed on KEGG's reference pathway by orthology. The organism may not use every step.
Class: Pathway map

[UDP-MurNAc biosynthesis, Fru-6P => UDP-MurNAc (module M00995, partly present)]
1. D-Fructose 6-phosphate => D-Glucosamine 6-phosphate. L-Glutamine + D-Fructose 6-phosphate <=> L-Glutamate + D-Glucosamine 6-phosphate (R00768, EC 2.6.1.16). Catalysed by glutamine---fructose-6-phosphate transaminase (isomerizing): glmS (R0F62_05765).
2. D-Glucosamine 6-phosphate => alpha-D-Glucosamine 1-phosphate. Reaction R02060. No gene is listed for this step.
3. alpha-D-Glucosamine 1-phosphate => N-Acetyl-alpha-D-glucosamine 1-phosphate. Acetyl-CoA + alpha-D-Glucosamine 1-phosphate <=> CoA + N-Acetyl-alpha-D-glucosamine 1-phosphate (R05332, EC 2.3.1.157). Catalysed by bifunctional UDP-N-acetylglucosamine pyrophosphorylase / glucosamine-1-phosphate N-acetyltransferase: glmU (R0F62_00190).
4. N-Acetyl-alpha-D-glucosamine 1-phosphate => UDP-N-acetyl-alpha-D-glucosamine. UTP + N-Acetyl-alpha-D-glucosamine 1-phosphate <=> Diphosphate + UDP-N-acetyl-alpha-D-glucosamine (R00416, EC 2.7.7.23). Catalysed by bifunctional UDP-N-acetylglucosamine pyrophosphorylase / glucosamine-1-phosphate N-acetyltransferase: glmU.
5. UDP-N-acetyl-alpha-D-glucosamine => UDP-N-acetyl-3-(1-carboxyvinyl)-D-glucosamine. Phosphoenolpyruvate + UDP-N-acetyl-alpha-D-glucosamine <=> UDP-N-acetyl-3-(1-carboxyvinyl)-D-glucosamine + Orthophosphate (R00660, EC 2.5.1.7). Catalysed by UDP-N-acetylglucosamine 1-carboxyvinyltransferase: murA (R0F62_01440).
6. UDP-N-acetyl-3-(1-carboxyvinyl)-D-glucosamine => UDP-N-acetylmuramate. UDP-N-acetylmuramate + NAD+ <=> UDP-N-acetyl-3-(1-carboxyvinyl)-D-glucosamine + NADH + H+ (R03191, EC 1.3.1.98). Catalysed by UDP-N-acetylmuramate dehydrogenase: murB (R0F62_05800). Alternatively: UDP-N-acetylmuramate + NADP+ <=> UDP-N-acetyl-3-(1-carboxyvinyl)-D-glucosamine + NADPH + H+ (R03192, EC 1.3.1.98). Catalysed by UDP-N-acetylmuramate dehydrogenase: murB.

[Further reactions]
  D-Mannose 6-phosphate <=> D-Mannose 1-phosphate (R01818, EC 5.4.2.8). Catalysed by phosphomannomutase: R0F62_03955.
